One subsystem of filtered-Reactions.tbl (DriesClose/Validation-PaRMMoSaHN), a genome-scale metabolic model of an organism or community that the file does not name: 6 reactions and 9 genes.

reaction | equation | compartment | EC | gene rule | PMID
L-Aspartate-4-semialdehyde:NADP+ oxidoreductase (phosphorylating) | Phosphate + NADP + L-Aspartate4-semialdehyde ⇌ H+ + NADPH + 4-Phospho-L-aspartate | cytosol | 1.2.1.11 | EGBHEG_00225 or EGBHEG_25425 | -
L-Aspartate-4-semialdehyde hydro-lyase (adding pyruvate and cyclizing) | Pyruvate + L-Aspartate4-semialdehyde → H2O + H+ + (2S,4S)-4-Hydroxy-2,3,4,5-tetrahydrodipicolinate | cytosol | 4.3.3.7, 4.2.1.52 | EGBHEG_00220 or EGBHEG_06380 or EGBHEG_07210 | -
2,3,4,5-Tetrahydrodipicolinate:NAD+ oxidoreductase | H+ + NADH + (2S,4S)-4-Hydroxy-2,3,4,5-tetrahydrodipicolinate → H2O + NAD + tetrahydrodipicolinate | cytosol | 1.17.1.8, 1.3.1.26 | EGBHEG_00215 | -
2,3,4,5-Tetrahydrodipicolinate:NADP+ oxidoreductase | H+ + NADPH + (2S,4S)-4-Hydroxy-2,3,4,5-tetrahydrodipicolinate → H2O + NADP + tetrahydrodipicolinate | cytosol | 1.17.1.8, 1.3.1.26 | EGBHEG_00215 | -
LL-2,6-Diaminoheptanedioate 2-epimerase | LL-2,6-Diaminopimelate ⇌ meso-2,6-Diaminopimelate | cytosol | 5.1.1.7 | EGBHEG_21925 or EGBHEG_23000 | -
meso-2,6-diaminoheptanedioate carboxy-lyase (L-lysine-forming) | H+ + meso-2,6-Diaminopimelate → CO2 + L-Lysine | cytosol | 4.1.1.20 | EGBHEG_07155 | -

Subsystem: L-lysine biosynthesis VI